# De Novo Triacylglycerol Biosynthesis TG(18:2(9Z,12Z)/22:2(13Z,16Z)/22:2(13Z,16Z)) (SMP0024319, PW025194)

Organism: Homo sapiens
Category: Metabolite Pathway / Metabolic

## Summary
A triglyceride (TG, triacylglycerol, TAG, or triacylglyceride) is an ester derived from glycerol and three fatty acids. Triglycerides are the main constituents of body fat in humans and other animals, as well as vegetable fat. They are also present in the blood to enable the bidirectional transference of adipose fat and blood glucose from the liver, and are a major component of human skin oils. (Wikipedia) De novo biosynthesis of triglycerides is also known as the phosphatidic acid pathway, and it is mainly associated with the liver and adipose tissue. All membrane-localized enzymes are coloured dark green in the image. First, dihydroxyacetone phosphate (or glycerone phosphate) from glycolysis is used by the cytosolic enzyme glycerol-3-phosphate dehydrogenase [NAD(+)] to synthesize sn-glycerol 3-phosphate. Second, the mitochondrial outer membrane enzyme glycerol-3-phosphate acyltransferase esterifies an acyl-group to the sn-1 position of sn-glycerol 3-phosphate to form 1-acyl-sn-glycerol 3-phosphate (lysophosphatidic acid or LPA). The next three steps are localized to the endoplasmic reticulum membrane. The enzyme 1-acyl-sn-glycerol-3-phosphate acyltransferase converts LPA into phosphatidic acid (1,2-diacyl-sn-glycerol 3-phosphate) by esterifying an acyl-group to the sn-2 position of the glycerol backbone. Next, magnesium-dependent phosphatidate phosphatase catalyzes the conversion of phosphatidic acid into diacylglycerol. Last, the enzyme diacylglycerol O-acyltransferase synthesizes triacylglycerol from diacylglycerol and a fatty acyl-CoA.

## Reactions and transport
1. NADH + Dihydroxyacetone phosphate + Hydrogen Ion => NAD + Glycerol 3-phosphate; enzyme: Glycerol-3-phosphate dehydrogenase [NAD(+)], cytoplasmic (GPD1)
2. Linoleoyl-CoA + Glycerol 3-phosphate => Coenzyme A + LPA(18:2(9Z,12Z)/0:0); enzyme: Glycerol-3-phosphate acyltransferase 1, mitochondrial (GPAM)
3. LPA(18:2(9Z,12Z)/0:0) + Docosadienoyl-CoA => Coenzyme A + PA(18:2(9Z,12Z)/22:2(13Z,16Z)); enzyme: 1-acyl-sn-glycerol-3-phosphate acyltransferase alpha (AGPAT1)
4. PA(18:2(9Z,12Z)/22:2(13Z,16Z)) + Water => DG(18:2(9Z,12Z)/22:2(13Z,16Z)/0:0) + Phosphate; enzyme: Phosphatidate phosphatase LPIN1 (LPIN1)
5. DG(18:2(9Z,12Z)/22:2(13Z,16Z)/0:0) + Docosadienoyl-CoA => Coenzyme A + TG(18:2(9Z,12Z)/22:2(13Z,16Z)/22:2(13Z,16Z)); enzyme: Diacylglycerol O-acyltransferase 1 (DGAT1)

## Linked pathways
Glycolysis via Dihydroxyacetone phosphate

## Proteins
Glycerol-3-phosphate acyltransferase 1, mitochondrial (GPAM, Q9HCL2); Glycerol-3-phosphate dehydrogenase [NAD(+)], cytoplasmic (GPD1, P21695); 1-acyl-sn-glycerol-3-phosphate acyltransferase alpha (AGPAT1, Q99943); Diacylglycerol O-acyltransferase 1 (DGAT1, O75907); Phosphatidate phosphatase LPIN1 (LPIN1, Q14693)

## Metabolites
Coenzyme A; DG(18:2(9Z,12Z)/22:2(13Z,16Z)/0:0); Dihydroxyacetone phosphate; Docosadienoyl-CoA; Glycerol 3-phosphate; Hydrogen Ion; LPA(18:2(9Z,12Z)/0:0); Linoleoyl-CoA; NAD; NADH; PA(18:2(9Z,12Z)/22:2(13Z,16Z)); Phosphate; TG(18:2(9Z,12Z)/22:2(13Z,16Z)/22:2(13Z,16Z)); Water

## References
PMID 18238778, PMID 21873652, PMID 16214399, PMID 8944226, PMID 24549054, PMID 7772607, PMID 14702039, PMID 17974005